One subsystem of bin9_IDBA_re-assembly_contigs.fa_assembly.RAST.mdl (vicru93/Community-scale-metabolic-modelling-in-AD), a genome-scale metabolic model of an organism or community that the file does not name: 5 reactions and 2 genes.
The model file names no subsystems; reactions are grouped by the subsystem or pathway that their identifiers have in BiGG, VMH, KEGG or MetaCyc, so a group may be only a fragment of its pathway.

1. rxn03012, EC 3.5.99.-
   L-2-Amino-6-oxopimelate -> H2O + H+ + tetrahydrodipicolinate  (cytosol)

2. UDP-N-acetylmuramoyl-L-alanyl-D-glutamate:(L)-meso-2,6-diaminoheptanedioate gamma-ligase (ADP-forming), EC 6.3.2.13
   ATP + meso-2,6-Diaminopimelate + UDP-N-acetylmuramoyl-L-alanyl-D-glutamate -> ADP + Phosphate + H+ + UDP-N-acetylmuramoyl-L-alanyl-D-gamma-glutamyl-meso-2-6-diaminopimelate  (cytosol)

3. UDP-N-acetylmuramoyl-L-alanyl-D-glutamyl-meso-2,6-diaminoheptanedioate:D-alanyl-D-alanine ligase(ADP-forming), EC 6.3.2.10, 6.3.2.15
   ATP + Ala-Ala + UDP-N-acetylmuramoyl-L-alanyl-D-gamma-glutamyl-meso-2-6-diaminopimelate -> ADP + Phosphate + H+ + UDP-N-acetylmuramoyl-L-alanyl-D-glutamyl-6-carboxy-L-lysyl-D-alanyl- D-alanine  (cytosol)
   Genes: bin9_IDBA_re-assembly_contigs.fa_assembly.RAST.CDS.510 and bin9_IDBA_re-assembly_contigs.fa_assembly.RAST.CDS.510_mRNA

4. meso-2,6-diaminoheptanedioate carboxy-lyase (L-lysine-forming), EC 4.1.1.20
   H+ + meso-2,6-Diaminopimelate -> CO2 + L-Lysine  (cytosol)

5. 2,3,4,5-Tetrahydrodipicolinate:NADP+ oxidoreductase, EC 1.3.1.26
   NADPH + H+ + Dihydrodipicolinate -> NADP + tetrahydrodipicolinate  (cytosol)

Genes: bin9_IDBA_re-assembly_contigs.fa_assembly.RAST.CDS.510, bin9_IDBA_re-assembly_contigs.fa_assembly.RAST.CDS.510_mRNA

Subsystem: Lysine biosynthesis